iGC535_Benzene (cristalzucsd/Nitrosomonaseuropaea): Arginine and proline metabolism
Organism: an organism or community that the file does not name
20 reactions and 19 genes.
The model file names no subsystems; reactions are grouped by the subsystem or pathway that their identifiers have in BiGG, VMH, KEGG or MetaCyc, so a group may be only a fragment of its pathway.

1. 4-aminobutyrate transaminase (ABTA), EC 2.6.1.19
   4-Aminobutanoate + 2-Oxoglutarate => L-Glutamate + Succinic semialdehyde  (cytosol)
   Genes: ALW85_RS07530 or ALW85_RS07450

2. N-acetylglutamate synthase (ACGS), EC 2.3.1.1
   Acetyl-CoA + L-Glutamate => N-Acetyl-L-glutamate + Coenzyme A + H+  (cytosol)
   Genes: ALW85_RS04065

3. Acetylglutamate kinase (ACGK), EC 2.7.2.8
   N-Acetyl-L-glutamate + ATP => N-Acetyl-L-glutamyl 5-phosphate + ADP  (cytosol)
   Genes: ALW85_RS05240

4. N-acetyl-g-glutamyl-phosphate reductase (AGPR), EC 1.2.1.38
   N-Acetyl-L-glutamate 5-semialdehyde + Nicotinamide adenine dinucleotide phosphate + Phosphate <=> N-Acetyl-L-glutamyl 5-phosphate + H+ + Nicotinamide adenine dinucleotide phosphate - reduced  (cytosol)
   Genes: ALW85_RS07750

5. Acetylornithine transaminase (ACOTA), EC 2.6.1.11
   N2-Acetyl-L-ornithine + 2-Oxoglutarate <=> N-Acetyl-L-glutamate 5-semialdehyde + L-Glutamate  (cytosol)
   Genes: ALW85_RS07530

6. Glutamate 5-kinase (GLU5K), EC 2.7.2.11
   ATP + L-Glutamate => ADP + L-Glutamate 5-phosphate  (cytosol)
   Genes: ALW85_RS06715

7. Glutamate-5-semialdehyde dehydrogenase (G5SD), EC 1.2.1.41
   L-Glutamate 5-phosphate + H+ + Nicotinamide adenine dinucleotide phosphate - reduced => L-Glutamate 5-semialdehyde + Nicotinamide adenine dinucleotide phosphate + Phosphate  (cytosol)
   Genes: ALW85_RS11265

8. L-glutamate 5-semialdehyde dehydratase (spontaneous) (G5SADs)
   L-Glutamate 5-semialdehyde <=> 1-Pyrroline-5-carboxylate + H2O + H+  (cytosol)

9. Pyrroline-5-carboxylate reductase (P5CR), EC 1.5.1.2
   1-Pyrroline-5-carboxylate + 2 H+ + Nicotinamide adenine dinucleotide phosphate - reduced => Nicotinamide adenine dinucleotide phosphate + L-Proline  (cytosol)
   Genes: ALW85_RS02080

10. Pyrroline-5-carboxylate reductase(nadh) (P5CRx), EC 1.5.1.2, 1.5.99.8
   1-Pyrroline-5-carboxylate + 2 H+ + Nicotinamide adenine dinucleotide - reduced => Nicotinamide adenine dinucleotide + L-Proline  (cytosol)
   Genes: ALW85_RS02080

11. Succinate-semialdehyde dehydrogenase (NAD) (SSALx), EC 1.2.1.16, 1.2.1.24
   H2O + Nicotinamide adenine dinucleotide + Succinic semialdehyde => 2 H+ + Nicotinamide adenine dinucleotide - reduced + Succinate  (cytosol)
   Genes: ALW85_RS10410

12. Succinate-semialdehyde dehydrogenase (NADP) (SSALy), EC 1.2.1.16, 1.2.1.79
   H2O + Nicotinamide adenine dinucleotide phosphate + Succinic semialdehyde => 2 H+ + Nicotinamide adenine dinucleotide phosphate - reduced + Succinate  (cytosol)
   Genes: ALW85_RS10410

13. Carbamoyl-phosphate synthase (glutamine-hydrolysing) (CBPS), EC 6.3.5.5
   2 ATP + L-Glutamine + H2O + Bicarbonate => 2 ADP + Carbamoyl phosphate + L-Glutamate + 2 H+ + Phosphate  (cytosol)
   Genes: ALW85_RS08665 and ALW85_RS08670

14. Ornithine carbamoyltransferase (OCBT), EC 2.1.3.3
   Carbamoyl phosphate + Ornithine <=> L-Citrulline + H+ + Phosphate  (cytosol)
   Genes: ALW85_RS07525

15. Argininosuccinate synthase (ARGSS), EC 6.3.4.5
   L-Aspartate + ATP + L-Citrulline => AMP + N(omega)-(L-Arginino)succinate + H+ + Diphosphate  (cytosol)
   Genes: ALW85_RS07520

16. Argininosuccinate lyase (ARGSL), EC 4.3.2.1
   N(omega)-(L-Arginino)succinate <=> L-Arginine + Fumarate  (cytosol)
   Genes: ALW85_RS09660

17. Agmatinase (AGMT), EC 3.5.3.11
   Agmatine + H2O => Putrescine + Urea  (cytosol)
   Genes: ALW85_RS05945

18. Putrescine Transaminase (PTRCTA), EC 2.6.1.29, 2.6.1.82
   2-Oxoglutarate + Putrescine => 4-Aminobutanal + L-Glutamate  (cytosol)
   Genes: ALW85_RS00750

19. Spermidine synthase (SPMS), EC 2.5.1.16
   S-Adenosylmethioninamine + Putrescine => 5-Methylthioadenosine + H+ + Spermidine  (cytosol)
   Genes: ALW85_RS01830

20. Aminopeptidase (pro-gly) (AMPTASEPG)
   H2O + L-Prolinylglycine => Glycine + L-Proline  (cytosol)
   Genes: ALW85_RS02330 or ALW85_RS03285

Genes: ALW85_RS07530, ALW85_RS07450, ALW85_RS05240, ALW85_RS04065, ALW85_RS07750, ALW85_RS09660, ALW85_RS07520, ALW85_RS08665, ALW85_RS08670, ALW85_RS11265, ALW85_RS06715, ALW85_RS07525, ALW85_RS02080, ALW85_RS00750, ALW85_RS01830, ALW85_RS10410, ALW85_RS05945, ALW85_RS02330, ALW85_RS03285